Exchange and demand reactions in Moorella thermoacetica ATCC 39073
Subsystem of KBase model GCF_000013105.1, a genome-scale metabolic model of Moorella thermoacetica ATCC 39073. It holds 71 reactions.

Boundary reactions, extracellular space, leaves the system: CO2; Butyro-betaine; Vitamin B12r; ethanesulfonate; D-Glucarate; ARSENOBETAINE; Glycerol-3-phosphate; Thyminose; Isethionate; BET; methanesulfonate; L-Lysine; Salicin; Sorbitol; Dulcose; L-Isoleucine; D-Mannose; Hg2+; D-Mannitol; Sucrose; L-Lactate; Maltose; XAN; D-Mucic acid; HYXN; MOPS; Sulfoacetate; hexanesulfonate; Ursin; butanesulfonate; Xylose; Taurine; L-Leucine; Formate; 4-Hydroxy-benzylalcohol; crotonobetaine; L-Glutamine; D-Ribose; L-Cysteate; Cd2+; L-Valine; Cbl; BIOT; GLUM; PPi; TRHL; Pb; N-Acetyl-D-glucosamine; Vitamin B12; L-Proline; D-Fructose.

Boundary reactions, extracellular space, both ways: Fe2+; Co2+; Zn2+; Mg; Cl-; Mn2+; fe3; D-Glucose; NH3; Na+; Phosphate; Ca2+; K+; O2; H+; H2O; Cu2+; Sulfate.

Boundary reactions, cytosol, leaves the system: glycogen(n-1); Biomass.